AGORA2 Escherichia coli P0302293 3: Transport, periplasmatic (part 3 of 5)
Organism: Escherichia coli P0302293 3
1145 reactions.

451. Etravarine Dihydroxylated (M4, M5, M6) diffusion extracellular to periplasm
   Etravarine Dihydroxylated (M4, M5, M6) [extracellular space] <=> Etravarine Dihydroxylated (M4, M5, M6) [periplasm]

452. Dihydroxyvoriconazole Glucuronide diffusion extracellular to periplasm
   Dihydroxyvoriconazole Glucuronide [extracellular space] <=> Dihydroxyvoriconazole Glucuronide [periplasm]

453. Glucuronate transport in via proton symport Dihydroxyvoriconazole Glucuronide, periplasmatic
   Dihydroxyvoriconazole Glucuronide [periplasm] + H+ [periplasm] => Dihydroxyvoriconazole Glucuronide [cytosol] + H+ [cytosol]

454. beta-glucuronidase reaction product export Dihydroxyvoriconazole, periplasmatic
   Dihydroxyvoriconazole [cytosol] => Dihydroxyvoriconazole [periplasm]

455. Dihydroxyvoriconazole diffusion extracellular to periplasm
   Dihydroxyvoriconazole [extracellular space] <=> Dihydroxyvoriconazole [periplasm]

456. 2-deoxy-D-ribose diffusion extracellular to periplasm
   2-deoxy-D-ribose [extracellular space] <=> 2-deoxy-D-ribose [periplasm]

457. Deoxyribose transport via ABC system, periplasmatic
   ATP [cytosol] + 2-deoxy-D-ribose [periplasm] + H2O [cytosol] => ADP [cytosol] + 2-deoxy-D-ribose [cytosol] + H+ [cytosol] + phosphate [cytosol]

458. Deoxyuridine diffusion extracellular to periplasm
   Deoxyuridine [extracellular space] <=> Deoxyuridine [periplasm]

459. deoxyuridine transport in via proton symport, periplasmatic
   Deoxyuridine [periplasm] + H+ [periplasm] => Deoxyuridine [cytosol] + H+ [cytosol]

460. Dextrorphan O-Glucuronide diffusion extracellular to periplasm
   Dextrorphan O-Glucuronide [extracellular space] <=> Dextrorphan O-Glucuronide [periplasm]

461. Glucuronate transport in via proton symport Dextrorphan O-Glucuronide, periplasmatic
   Dextrorphan O-Glucuronide [periplasm] + H+ [periplasm] => Dextrorphan O-Glucuronide [cytosol] + H+ [cytosol]

462. beta-glucuronidase reaction product export Dextrorphan, periplasmatic
   Dextrorphan [cytosol] => Dextrorphan [periplasm]

463. Dextrorphan diffusion extracellular to periplasm
   Dextrorphan [extracellular space] <=> Dextrorphan [periplasm]

464. Efavirenz Glucuronide diffusion extracellular to periplasm
   Efavirenz Glucuronide [extracellular space] <=> Efavirenz Glucuronide [periplasm]

465. Glucuronate transport in via proton symport Efavirenz Glucuronide, periplasmatic
   Efavirenz Glucuronide [periplasm] + H+ [periplasm] => Efavirenz Glucuronide [cytosol] + H+ [cytosol]

466. beta-glucuronidase reaction product export Efavirenz, periplasmatic
   Efavirenz [cytosol] => Efavirenz [periplasm]

467. Efavirenz diffusion extracellular to periplasm
   Efavirenz [extracellular space] <=> Efavirenz [periplasm]

468. Eltrombopag Glucuronide (M2) diffusion extracellular to periplasm
   Eltrombopag Glucuronide (M2) [extracellular space] <=> Eltrombopag Glucuronide (M2) [periplasm]

469. Glucuronate transport in via proton symport Eltrombopag Glucuronide (M2), periplasmatic
   Eltrombopag Glucuronide (M2) [periplasm] + H+ [periplasm] => Eltrombopag Glucuronide (M2) [cytosol] + H+ [cytosol]

470. Eltrombopag M3 (Glucuronide Conjugate) diffusion extracellular to periplasm
   Eltrombopag M3 (Glucuronide Conjugate) [extracellular space] <=> Eltrombopag M3 (Glucuronide Conjugate) [periplasm]

471. Glucuronate transport in via proton symport Eltrombopag M3 (Glucuronide Conjugate), periplasmatic
   Eltrombopag M3 (Glucuronide Conjugate) [periplasm] + H+ [periplasm] => Eltrombopag M3 (Glucuronide Conjugate) [cytosol] + H+ [cytosol]

472. Eltrombopag M4 (Glucuronide Conjugate) diffusion extracellular to periplasm
   Eltrombopag M4 (Glucuronide Conjugate) [extracellular space] <=> Eltrombopag M4 (Glucuronide Conjugate) [periplasm]

473. Glucuronate transport in via proton symport Eltrombopag M4 (Glucuronide Conjugate), periplasmatic
   Eltrombopag M4 (Glucuronide Conjugate) [periplasm] + H+ [periplasm] => Eltrombopag M4 (Glucuronide Conjugate) [cytosol] + H+ [cytosol]

474. beta-glucuronidase reaction product export Eltrombopag, periplasmatic
   Eltrombopag [cytosol] => Eltrombopag [periplasm]

475. Eltrombopag diffusion extracellular to periplasm
   Eltrombopag [extracellular space] <=> Eltrombopag [periplasm]

476. 17beta-estradiol 3-glucosiduronic acid diffusion extracellular to periplasm
   17beta-estradiol 3-glucosiduronic acid [extracellular space] <=> 17beta-estradiol 3-glucosiduronic acid [periplasm]

477. Glucuronate transport in via proton symport estradiol-17-glucuronide, periplasmatic
   17beta-estradiol 3-glucosiduronic acid [periplasm] + H+ [periplasm] => 17beta-estradiol 3-glucosiduronic acid [cytosol] + H+ [cytosol]

478. beta-glucuronidase reaction product export estradiol, periplasmatic
   Estradiol c [cytosol] => Estradiol c [periplasm]

479. estradiol diffusion extracellular to periplasm
   Estradiol c [extracellular space] <=> Estradiol c [periplasm]

480. 16-Glucuronide-estriol diffusion extracellular to periplasm
   16-Glucuronide-estriol [extracellular space] <=> 16-Glucuronide-estriol [periplasm]

481. Glucuronate transport in via proton symport estriol-16-glucuronide, periplasmatic
   16-Glucuronide-estriol [periplasm] + H+ [periplasm] => 16-Glucuronide-estriol [cytosol] + H+ [cytosol]

482. beta-glucuronidase reaction product export estriol, periplasmatic
   Estriol c [cytosol] => Estriol c [periplasm]

483. estriol diffusion extracellular to periplasm
   Estriol c [extracellular space] <=> Estriol c [periplasm]

484. estrone 3-glucosiduronic acid diffusion extracellular to periplasm
   estrone 3-glucosiduronic acid [extracellular space] <=> estrone 3-glucosiduronic acid [periplasm]

485. Glucuronate transport in via proton symport Estrone-3-glucuronide, periplasmatic
   estrone 3-glucosiduronic acid [periplasm] + H+ [periplasm] => estrone 3-glucosiduronic acid [cytosol] + H+ [cytosol]

486. estrone diffusion extracellular to periplasm
   Estrone cytosol [extracellular space] <=> Estrone cytosol [periplasm]

487. beta-glucuronidase reaction product export estrone, periplasmatic
   Estrone cytosol [cytosol] => Estrone cytosol [periplasm]

488. etha[c] diffusion extracellular to periplasm
   Ethanolamine [extracellular space] <=> Ethanolamine [periplasm]

489. Ethanolamine transport in via proton symport, periplasmatic
   Ethanolamine [periplasm] + H+ [periplasm] => Ethanolamine [cytosol] + H+ [cytosol]

490. ethanesulfonate diffusion extracellular to periplasm
   ethanesulfonate [extracellular space] <=> ethanesulfonate [periplasm]

491. ethanesulfonate transport via ABC system, periplasmatic
   ATP [cytosol] + ethanesulfonate [periplasm] + H2O [cytosol] => ADP [cytosol] + ethanesulfonate [cytosol] + H+ [cytosol] + phosphate [cytosol]

492. ethanol diffusion extracellular to periplasm
   Ethanol [extracellular space] <=> Ethanol [periplasm]

493. ethanol reversible transport via proton symport, periplasmatic
   Ethanol [periplasm] + H+ [periplasm] <=> Ethanol [cytosol] + H+ [cytosol]

494. Ezetimibe Glucuronide diffusion extracellular to periplasm
   Ezetimibe Glucuronide [extracellular space] <=> Ezetimibe Glucuronide [periplasm]

495. Glucuronate transport in via proton symport Ezetimibe Glucuronide, periplasmatic
   Ezetimibe Glucuronide [periplasm] + H+ [periplasm] => Ezetimibe Glucuronide [cytosol] + H+ [cytosol]

496. beta-glucuronidase reaction product export Ezetimibe, periplasmatic
   Ezetimibe [cytosol] => Ezetimibe [periplasm]

497. Ezetimibe diffusion extracellular to periplasm
   Ezetimibe [extracellular space] <=> Ezetimibe [periplasm]

498. formaldehyde diffusion extracellular to periplasm
   formaldehyde [extracellular space] <=> formaldehyde [periplasm]

499. Free Diffusion, periplasmatic
   formaldehyde [periplasm] <=> formaldehyde [cytosol]

500. 5-Fluorocytosine diffusion extracellular to periplasm
   5-Fluorocytosine [extracellular space] <=> 5-Fluorocytosine [periplasm]

501. 5-fluorocytosine transport via Faciliated Diffusion, periplasmatic
   5-Fluorocytosine [periplasm] <=> 5-Fluorocytosine [cytosol]

502. Fe2+ diffusion extracellular to periplasm
   Fe2+ [extracellular space] <=> Fe2+ [periplasm]

503. iron (II) transport via ABC system, periplasmatic
   ATP [cytosol] + Fe2+ [periplasm] + H2O [cytosol] => ADP [cytosol] + Fe2+ [cytosol] + H+ [cytosol] + phosphate [cytosol]

504. Fe3+ diffusion extracellular to periplasm
   Fe3+ [extracellular space] <=> Fe3+ [periplasm]

505. iron (III) transport via ABC system, periplasmatic, EC 3.6.3.30
   ATP [cytosol] + Fe3+ [periplasm] + H2O [cytosol] => ADP [cytosol] + Fe3+ [cytosol] + H+ [cytosol] + phosphate [cytosol]

506. iron III transport, periplasmatic
   Fe3+ [periplasm] => Fe3+ [cytosol]

507. Ferrichrome diffusion extracellular to periplasm
   Ferrichrome [extracellular space] <=> Ferrichrome [periplasm]

508. Ferrichrome transport via ABC module, periplasmatic, EC 3.6.3.34
   ATP [cytosol] + Ferrichrome [periplasm] + H2O [cytosol] => ADP [cytosol] + Ferrichrome [cytosol] + H+ [cytosol] + phosphate [cytosol]

509. Folate secretion, periplasmatic
   Folate [cytosol] => Folate [periplasm]

510. Folate diffusion extracellular to periplasm
   Folate [extracellular space] <=> Folate [periplasm]

511. Formate diffusion extracellular to periplasm
   Formate [extracellular space] <=> Formate [periplasm]

512. formate transport in via proton symport, periplasmatic
   Formate [periplasm] + H+ [periplasm] <=> Formate [cytosol] + H+ [cytosol]

513. D-Fructuronate diffusion extracellular to periplasm
   D-Fructuronate [extracellular space] <=> D-Fructuronate [periplasm]

514. D-fructuronate transport via proton symport, reversible, periplasmatic
   D-Fructuronate [periplasm] + H+ [periplasm] <=> D-Fructuronate [cytosol] + H+ [cytosol]

515. D-Fructose diffusion extracellular to periplasm
   D-Fructose [extracellular space] <=> D-Fructose [periplasm]

516. D-fructose transport via PEP:Pyr PTS, periplasmatic
   D-Fructose [periplasm] + Phosphoenolpyruvate [cytosol] => D-Fructose 1-phosphate [cytosol] + Pyruvate [cytosol]

517. L-Fucose 1-phosphate diffusion extracellular to periplasm
   L-Fucose 1-phosphate [extracellular space] <=> L-Fucose 1-phosphate [periplasm]

518. Fucose 1-phosphate transport via phosphate antiport, periplasmatic
   L-Fucose 1-phosphate [periplasm] + 2 phosphate [cytosol] <=> L-Fucose 1-phosphate [cytosol] + 2 phosphate [periplasm]

519. Fumarate diffusion extracellular to periplasm
   Fumarate [extracellular space] <=> Fumarate [periplasm]

520. Fumarate transport via proton symport (2 H), periplasmatic
   Fumarate [periplasm] + 2 H+ [periplasm] => Fumarate [cytosol] + 2 H+ [cytosol]

521. Fumarate transport via diffusion, periplasmatic
   Fumarate [cytosol] <=> Fumarate [periplasm]

522. fumarate irreversible transport via symport, periplasmatic
   Fumarate [periplasm] + H+ [periplasm] => Fumarate [cytosol] + H+ [cytosol]

523. fluvstatin-glucuronide diffusion extracellular to periplasm
   fluvstatin-glucuronide [extracellular space] <=> fluvstatin-glucuronide [periplasm]

524. Glucuronate transport in via proton symport fluvstatin-glucuronide, periplasmatic
   fluvstatin-glucuronide [periplasm] + H+ [periplasm] => fluvstatin-glucuronide [cytosol] + H+ [cytosol]

525. des-isopropyl-dihydro-fluvastatin-tetranor-glucuronide diffusion extracellular to periplasm
   des-isopropyl-dihydro-fluvastatin-tetranor-glucuronide [extracellular space] <=> des-isopropyl-dihydro-fluvastatin-tetranor-glucuronide [periplasm]

526. Glucuronate transport in via proton symport des-isopropyl-dihydro-fluvastatin-tetranor-glucuronide, periplasmatic
   des-isopropyl-dihydro-fluvastatin-tetranor-glucuronide [periplasm] + H+ [periplasm] => des-isopropyl-dihydro-fluvastatin-tetranor-glucuronide [cytosol] + H+ [cytosol]

527. beta-glucuronidase reaction product export des-isopropyl-dihydro-fluvastatin-tetranor, periplasmatic
   des-isopropyl-dihydro-fluvastatin-tetranor [cytosol] => des-isopropyl-dihydro-fluvastatin-tetranor [periplasm]

528. des-isopropyl-dihydro-fluvastatin-tetranor diffusion extracellular to periplasm
   des-isopropyl-dihydro-fluvastatin-tetranor [extracellular space] <=> des-isopropyl-dihydro-fluvastatin-tetranor [periplasm]

529. beta-glucuronidase reaction product export fluvastatin, periplasmatic
   fluvastatin [cytosol] => fluvastatin [periplasm]

530. fluvastatin diffusion extracellular to periplasm
   fluvastatin [extracellular space] <=> fluvastatin [periplasm]

531. D-Glucose 6-phosphate diffusion extracellular to periplasm
   D-Glucose 6-phosphate [extracellular space] <=> D-Glucose 6-phosphate [periplasm]

532. Glucose-6-phosphate transport via phosphate antiport, periplasmatic
   D-Glucose 6-phosphate [periplasm] + 2 phosphate [cytosol] => D-Glucose 6-phosphate [cytosol] + 2 phosphate [periplasm]

533. D-Galactonate diffusion extracellular to periplasm
   D-Galactonate [extracellular space] <=> D-Galactonate [periplasm]

534. D-galactonate transport via proton symport, reversible, periplasmatic
   D-Galactonate [periplasm] + H+ [periplasm] <=> D-Galactonate [cytosol] + H+ [cytosol]

535. D-Galactarate diffusion extracellular to periplasm
   D-Galactarate [extracellular space] <=> D-Galactarate [periplasm]

536. galactarate transport in via proton symport, periplasmatic
   D-Galactarate [periplasm] + H+ [periplasm] <=> D-Galactarate [cytosol] + H+ [cytosol]

537. galactitol diffusion extracellular to periplasm
   galactitol [extracellular space] <=> galactitol [periplasm]

538. Galactitol transport via PEP:Pyr PTS, periplasmatic
   galactitol [periplasm] + Phosphoenolpyruvate [cytosol] => Galactitol 1-phosphate [cytosol] + Pyruvate [cytosol]

539. galacturonate transport in via proton symport, periplasmatic
   D-Galacturonate [cytosol] + H+ [cytosol] <=> D-Galacturonate [periplasm] + H+ [periplasm]

540. D-Galacturonate diffusion extracellular to periplasm
   D-Galacturonate [extracellular space] <=> D-Galacturonate [periplasm]

541. D-Galactose diffusion extracellular to periplasm
   D-Galactose [extracellular space] <=> D-Galactose [periplasm]

542. D-galactose transport via ABC system, periplasmatic, EC 3.6.3.17
   ATP [cytosol] + D-Galactose [periplasm] + H2O [cytosol] => ADP [cytosol] + D-Galactose [cytosol] + H+ [cytosol] + phosphate [cytosol]

543. Galactose Transport (Uniport), periplasmatic
   D-Galactose [periplasm] <=> D-Galactose [cytosol]

544. D-Galactose Transport via Proton Symport, periplasmatic
   D-Galactose [periplasm] + 2 H+ [periplasm] => D-Galactose [cytosol] + 2 H+ [cytosol]

545. D-Glucosamine diffusion extracellular to periplasm
   D-Glucosamine [extracellular space] <=> D-Glucosamine [periplasm]

546. D-glucosamine transport via PEP:Pyr PTS, periplasmatic
   D-Glucosamine [periplasm] + Phosphoenolpyruvate [cytosol] => D-Glucosamine 6-phosphate [cytosol] + Pyruvate [cytosol]

547. gamma-butyrobetaine transport, periplasmatic
   gamma-butyrobetaine [cytosol] => gamma-butyrobetaine [periplasm]

548. glucuronide-conjugate of 3-methoxy-acetaminophen diffusion extracellular to periplasm
   glucuronide-conjugate of 3-methoxy-acetaminophen [extracellular space] <=> glucuronide-conjugate of 3-methoxy-acetaminophen [periplasm]

549. Glucuronate transport in via proton symport glucuronide-conjugate of 3-methoxy-acetaminophen, periplasmatic
   glucuronide-conjugate of 3-methoxy-acetaminophen [periplasm] + H+ [periplasm] => glucuronide-conjugate of 3-methoxy-acetaminophen [cytosol] + H+ [cytosol]

550. D-gluconate diffusion extracellular to periplasm
   D-gluconate [extracellular space] <=> D-gluconate [periplasm]

551. D-gluconate transport via proton symport, reversible, periplasmatic
   D-gluconate [periplasm] + H+ [periplasm] <=> D-gluconate [cytosol] + H+ [cytosol]

552. D-glucarate(2-) diffusion extracellular to periplasm
   D-glucarate(2-) [extracellular space] <=> D-glucarate(2-) [periplasm]

553. glucarate transport in via proton symport, periplasmatic
   D-glucarate(2-) [periplasm] + H+ [periplasm] <=> D-glucarate(2-) [cytosol] + H+ [cytosol]

554. D-glucuronate diffusion extracellular to periplasm
   D-glucuronate [extracellular space] <=> D-glucuronate [periplasm]

555. glucuronate transport in via proton symport, periplasmatic
   D-glucuronate [periplasm] + H+ [periplasm] <=> D-glucuronate [cytosol] + H+ [cytosol]

556. D-glucose diffusion extracellular to periplasm
   D-glucose [extracellular space] <=> D-glucose [periplasm]

557. D-glucose transport via ABC system, periplasmatic, EC 3.6.3.17
   ATP [cytosol] + D-glucose [periplasm] + H2O [cytosol] => ADP [cytosol] + D-glucose [cytosol] + H+ [cytosol] + phosphate [cytosol]

558. D-glucose transport via PEP:Pyr PTS, periplasmatic
   D-glucose [periplasm] + Phosphoenolpyruvate [cytosol] => D-Glucose 6-phosphate [cytosol] + Pyruvate [cytosol]

559. L-glutamine diffusion extracellular to periplasm
   L-glutamine [extracellular space] <=> L-glutamine [periplasm]

560. L-glutamine transport via ABC system, periplasmatic, EC 3.6.3.21
   ATP [cytosol] + L-glutamine [periplasm] + H2O [cytosol] => ADP [cytosol] + L-glutamine [cytosol] + H+ [cytosol] + phosphate [cytosol]

561. L-glutamine reversible transport via proton symport, periplasmatic
   L-glutamine [periplasm] + H+ [periplasm] <=> L-glutamine [cytosol] + H+ [cytosol]

562. Galantamine Glucuronide diffusion extracellular to periplasm
   Galantamine Glucuronide [extracellular space] <=> Galantamine Glucuronide [periplasm]

563. Glucuronate transport in via proton symport Galantamine Glucuronide, periplasmatic
   Galantamine Glucuronide [periplasm] + H+ [periplasm] => Galantamine Glucuronide [cytosol] + H+ [cytosol]

564. beta-glucuronidase reaction product export Galantamine, periplasmatic
   Galantamine [cytosol] => Galantamine [periplasm]

565. Galantamine diffusion extracellular to periplasm
   Galantamine [extracellular space] <=> Galantamine [periplasm]

566. L-glutamate diffusion extracellular to periplasm
   L-glutamate [extracellular space] <=> L-glutamate [periplasm]

567. L-glutamate transport via ABC system, periplasmatic, EC 3.6.3.21
   ATP [cytosol] + L-glutamate [periplasm] + H2O [cytosol] => ADP [cytosol] + L-glutamate [cytosol] + H+ [cytosol] + phosphate [cytosol]

568. L-glutamate transport in via proton symport, periplasmatic
   L-glutamate [periplasm] + H+ [periplasm] => L-glutamate [cytosol] + H+ [cytosol]

569. Major Facilitator (Mfs) Tcdb:2.A.18.6.3, periplasmatic
   L-glutamate [periplasm] + Sodium [periplasm] => L-glutamate [cytosol] + Sodium [cytosol]

570. Glycyl-L-asparagine diffusion extracellular to periplasm
   Glycyl-L-asparagine [extracellular space] <=> Glycyl-L-asparagine [periplasm]

571. Glycyl-L-asparagine transport via ABC system, periplasmatic
   ATP [cytosol] + Glycyl-L-asparagine [periplasm] + H2O [cytosol] => ADP [cytosol] + Glycyl-L-asparagine [cytosol] + H+ [cytosol] + phosphate [cytosol]

572. Glycyl-L-aspartate diffusion extracellular to periplasm
   Glycyl-L-aspartate [extracellular space] <=> Glycyl-L-aspartate [periplasm]

573. Glycyl-L-aspartate transport via ABC system, periplasmatic
   ATP [cytosol] + Glycyl-L-aspartate [periplasm] + H2O [cytosol] => ADP [cytosol] + Glycyl-L-aspartate [cytosol] + H+ [cytosol] + phosphate [cytosol]

574. glycine betaine diffusion extracellular to periplasm
   glycine betaine [extracellular space] <=> glycine betaine [periplasm]

575. Glycine betaine transport via ABC system, periplasmatic
   ATP [cytosol] + glycine betaine [periplasm] + H2O [cytosol] => ADP [cytosol] + glycine betaine [cytosol] + H+ [cytosol] + phosphate [cytosol]

576. Glycine betaine transport via proton symport, reversible, periplasmatic
   glycine betaine [periplasm] + H+ [periplasm] <=> glycine betaine [cytosol] + H+ [cytosol]

577. Glycerol 3-phosphate diffusion extracellular to periplasm
   Glycerol 3-phosphate [extracellular space] <=> Glycerol 3-phosphate [periplasm]

578. sn-Glycerol 3-phosphate transport via ABC system, periplasmatic, EC 3.6.3.20
   ATP [cytosol] + Glycerol 3-phosphate [periplasm] + H2O [cytosol] => ADP [cytosol] + Glycerol 3-phosphate [cytosol] + H+ [cytosol] + phosphate [cytosol]

579. glycerol-3-phosphate transport in via proton symport irreversible, periplasmatic
   Glycerol 3-phosphate [periplasm] + H+ [periplasm] => Glycerol 3-phosphate [cytosol] + H+ [cytosol]

580. glycolate diffusion extracellular to periplasm
   glycolate [extracellular space] <=> glycolate [periplasm]

581. glycolate transport via proton symport, reversible, periplasmatic
   glycolate [periplasm] + H+ [periplasm] <=> glycolate [cytosol] + H+ [cytosol]

582. Gly-Cys diffusion extracellular to periplasm
   Gly-Cys [extracellular space] <=> Gly-Cys [periplasm]

583. Gly-Cys ABC transporter, periplasmatic
   ATP [cytosol] + Gly-Cys [periplasm] + H2O [cytosol] => ADP [cytosol] + Gly-Cys [cytosol] + H+ [cytosol] + phosphate [cytosol]

584. Glycerol diffusion extracellular to periplasm
   Glycerol [extracellular space] <=> Glycerol [periplasm]

585. Glycerol Transport via Channel, periplasmatic
   Glycerol [cytosol] <=> Glycerol [periplasm]

586. Glycyl-L-glutamine diffusion extracellular to periplasm
   Glycyl-L-glutamine [extracellular space] <=> Glycyl-L-glutamine [periplasm]

587. Glycyl-L-glutamine transport via ABC system, periplasmatic
   ATP [cytosol] + Glycyl-L-glutamine [periplasm] + H2O [cytosol] => ADP [cytosol] + Glycyl-L-glutamine [cytosol] + H+ [cytosol] + phosphate [cytosol]

588. Glycyl-L-glutamate diffusion extracellular to periplasm
   Glycyl-L-glutamate [extracellular space] <=> Glycyl-L-glutamate [periplasm]

589. Glycyl-L-glutamate transport via ABC system, periplasmatic
   ATP [cytosol] + Glycyl-L-glutamate [periplasm] + H2O [cytosol] => ADP [cytosol] + Glycyl-L-glutamate [cytosol] + H+ [cytosol] + phosphate [cytosol]

590. Glycylleucine diffusion extracellular to periplasm
   Glycylleucine [extracellular space] <=> Glycylleucine [periplasm]

591. Transport of Glycylleucine by the Apical Pept1 Amino Acid Transporters, periplasmatic
   Glycylleucine [periplasm] + H+ [periplasm] => Glycylleucine [cytosol] + H+ [cytosol]

592. Glycyl-L-methionine diffusion extracellular to periplasm
   Glycyl-L-methionine [extracellular space] <=> Glycyl-L-methionine [periplasm]

593. Glycyl-L-methionine transport via ABC system, periplasmatic
   ATP [cytosol] + Glycyl-L-methionine [periplasm] + H2O [cytosol] => ADP [cytosol] + Glycyl-L-methionine [cytosol] + H+ [cytosol] + phosphate [cytosol]

594. Glycylphenylalanine diffusion extracellular to periplasm
   Glycylphenylalanine [extracellular space] <=> Glycylphenylalanine [periplasm]

595. Glycyl-L-phenylalanine transport via ABC system, periplasmatic
   ATP [cytosol] + Glycylphenylalanine [periplasm] + H2O [cytosol] => ADP [cytosol] + Glycylphenylalanine [cytosol] + H+ [cytosol] + phosphate [cytosol]

596. Glycylproline diffusion extracellular to periplasm
   Glycylproline [extracellular space] <=> Glycylproline [periplasm]

597. Glycyl-L-proline transport via ABC system, periplasmatic
   ATP [cytosol] + Glycylproline [periplasm] + H2O [cytosol] => ADP [cytosol] + Glycylproline [cytosol] + H+ [cytosol] + phosphate [cytosol]

598. Glycyl-L-tyrosine diffusion extracellular to periplasm
   Glycyl-L-tyrosine [extracellular space] <=> Glycyl-L-tyrosine [periplasm]

599. Glycyl-L-tyrosine transport via ABC system, periplasmatic
   ATP [cytosol] + Glycyl-L-tyrosine [periplasm] + H2O [cytosol] => ADP [cytosol] + Glycyl-L-tyrosine [cytosol] + H+ [cytosol] + phosphate [cytosol]

600. Glycine diffusion extracellular to periplasm
   Glycine [extracellular space] <=> Glycine [periplasm]

601. Glycine Reversible Transport via Proton Symport, periplasmatic
   Glycine [periplasm] + H+ [periplasm] <=> Glycine [cytosol] + H+ [cytosol]

602. Gemfibrozil 1-O-Beta-Glucuronide diffusion extracellular to periplasm
   Gemfibrozil 1-O-Beta-Glucuronide [extracellular space] <=> Gemfibrozil 1-O-Beta-Glucuronide [periplasm]

603. Glucuronate transport in via proton symport Gemfibrozil 1-O-Beta-Glucuronide, periplasmatic
   Gemfibrozil 1-O-Beta-Glucuronide [periplasm] + H+ [periplasm] => Gemfibrozil 1-O-Beta-Glucuronide [cytosol] + H+ [cytosol]

604. M3 Glucuronide diffusion extracellular to periplasm
   M3 Glucuronide [extracellular space] <=> M3 Glucuronide [periplasm]

605. Glucuronate transport in via proton symport M3 Glucuronide, periplasmatic
   M3 Glucuronide [periplasm] + H+ [periplasm] => M3 Glucuronide [cytosol] + H+ [cytosol]

606. beta-glucuronidase reaction product export Gemfibrozil M3 (Benzoic Acid Metabolite), periplasmatic
   Gemfibrozil M3 (Benzoic Acid Metabolite) [cytosol] => Gemfibrozil M3 (Benzoic Acid Metabolite) [periplasm]

607. Gemfibrozil M3 (Benzoic Acid Metabolite) diffusion extracellular to periplasm
   Gemfibrozil M3 (Benzoic Acid Metabolite) [extracellular space] <=> Gemfibrozil M3 (Benzoic Acid Metabolite) [periplasm]

608. M2 Glucuronide diffusion extracellular to periplasm
   M2 Glucuronide [extracellular space] <=> M2 Glucuronide [periplasm]

609. Glucuronate transport in via proton symport M2 Glucuronide, periplasmatic
   M2 Glucuronide [periplasm] + H+ [periplasm] => M2 Glucuronide [cytosol] + H+ [cytosol]

610. beta-glucuronidase reaction product export Gemfibrozil M2 (Benzyl Alcohol Metabolite), periplasmatic
   Gemfibrozil M2 (Benzyl Alcohol Metabolite) [cytosol] => Gemfibrozil M2 (Benzyl Alcohol Metabolite) [periplasm]

611. Gemfibrozil M2 (Benzyl Alcohol Metabolite) diffusion extracellular to periplasm
   Gemfibrozil M2 (Benzyl Alcohol Metabolite) [extracellular space] <=> Gemfibrozil M2 (Benzyl Alcohol Metabolite) [periplasm]

612. M1 Glucuronide diffusion extracellular to periplasm
   M1 Glucuronide [extracellular space] <=> M1 Glucuronide [periplasm]

613. Glucuronate transport in via proton symport M1 Glucuronide, periplasmatic
   M1 Glucuronide [periplasm] + H+ [periplasm] => M1 Glucuronide [cytosol] + H+ [cytosol]

614. beta-glucuronidase reaction product export Gemfibrozil M1 (4-Ring Hydroxylated Metabolite), periplasmatic
   Gemfibrozil M1 (4-Ring Hydroxylated Metabolite) [cytosol] => Gemfibrozil M1 (4-Ring Hydroxylated Metabolite) [periplasm]

615. Gemfibrozil M1 (4-Ring Hydroxylated Metabolite) diffusion extracellular to periplasm
   Gemfibrozil M1 (4-Ring Hydroxylated Metabolite) [extracellular space] <=> Gemfibrozil M1 (4-Ring Hydroxylated Metabolite) [periplasm]

616. beta-glucuronidase reaction product export Gemfibrozil, periplasmatic
   Gemfibrozil [cytosol] => Gemfibrozil [periplasm]

617. Gemfibrozil diffusion extracellular to periplasm
   Gemfibrozil [extracellular space] <=> Gemfibrozil [periplasm]

618. Guanosine diffusion extracellular to periplasm
   Guanosine [extracellular space] <=> Guanosine [periplasm]

619. Guanosine Transport in via Proton Symport Reversible, periplasmatic
   Guanosine [periplasm] + H+ [periplasm] <=> Guanosine [cytosol] + H+ [cytosol]

620. glucuronide-thiomethyl-acetaminophen conjugate diffusion extracellular to periplasm
   glucuronide-thiomethyl-acetaminophen conjugate [extracellular space] <=> glucuronide-thiomethyl-acetaminophen conjugate [periplasm]

621. Glucuronate transport in via proton symport glucuronide-thiomethyl-acetaminophen conjugate, periplasmatic
   glucuronide-thiomethyl-acetaminophen conjugate [periplasm] + H+ [periplasm] => glucuronide-thiomethyl-acetaminophen conjugate [cytosol] + H+ [cytosol]

622. Water diffusion extracellular to periplasm
   H2O [extracellular space] <=> H2O [periplasm]

623. H2O Transport via Diffusion, periplasmatic
   H2O [periplasm] <=> H2O [cytosol]

624. hydrogen transport, periplasmatic
   Hydrogen [cytosol] <=> Hydrogen [periplasm]

625. Hydrogen diffusion extracellular to periplasm
   Hydrogen [extracellular space] <=> Hydrogen [periplasm]

626. Hexadecanoate (n-C16:0) diffusion extracellular to periplasm
   Hexadecanoate (n-C16:0) [extracellular space] <=> Hexadecanoate (n-C16:0) [periplasm]

627. Hexadecanoate transport via proton symport, periplasmatic
   H+ [periplasm] + Hexadecanoate (n-C16:0) [periplasm] => H+ [cytosol] + Hexadecanoate (n-C16:0) [cytosol]

628. hexanesulfonate diffusion extracellular to periplasm
   hexanesulfonate [extracellular space] <=> hexanesulfonate [periplasm]

629. hexanesulfonate transport via ABC system, periplasmatic
   ATP [cytosol] + H2O [cytosol] + hexanesulfonate [periplasm] => ADP [cytosol] + H+ [cytosol] + hexanesulfonate [cytosol] + phosphate [cytosol]

630. Mercury (Hg+2) ABC transporter, periplasmatic
   ATP [cytosol] + H2O [cytosol] + Hg2+ [cytosol] => ADP [cytosol] + H+ [cytosol] + Hg2+ [periplasm] + phosphate [cytosol]

631. Hg2+ diffusion extracellular to periplasm
   Hg2+ [extracellular space] <=> Hg2+ [periplasm]

632. L-histidine diffusion extracellular to periplasm
   L-histidine [extracellular space] <=> L-histidine [periplasm]

633. Transport of L-Histidine by Y+ Transporter, periplasmatic
   L-histidine [cytosol] <=> L-histidine [periplasm]

634. L-histidine transport via ABC system, periplasmatic, EC 3.6.3.21
   ATP [cytosol] + H2O [cytosol] + L-histidine [periplasm] => ADP [cytosol] + H+ [cytosol] + L-histidine [cytosol] + phosphate [cytosol]

635. L histidine transport in via proton symport, periplasmatic
   H+ [periplasm] + L-histidine [periplasm] => H+ [cytosol] + L-histidine [cytosol]

636. Hesperetin 3,7-Diglucuronide diffusion extracellular to periplasm
   Hesperetin 3,7-Diglucuronide [extracellular space] <=> Hesperetin 3,7-Diglucuronide [periplasm]

637. Glucuronate transport in via proton symport Hesperetin 3 7-Diglucuronide, periplasmatic
   H+ [periplasm] + Hesperetin 3,7-Diglucuronide [periplasm] => H+ [cytosol] + Hesperetin 3,7-Diglucuronide [cytosol]

638. Hesperetin 3-O-Glucuronide 7-Sulfate diffusion extracellular to periplasm
   Hesperetin 3-O-Glucuronide 7-Sulfate [extracellular space] <=> Hesperetin 3-O-Glucuronide 7-Sulfate [periplasm]

639. Glucuronate transport in via proton symport Hesperetin 3-O-Glucuronide 7-Sulfate, periplasmatic
   H+ [periplasm] + Hesperetin 3-O-Glucuronide 7-Sulfate [periplasm] => H+ [cytosol] + Hesperetin 3-O-Glucuronide 7-Sulfate [cytosol]

640. Hesperetin 3-O-Glucuronide (Aglycone Of Hesperidin) diffusion extracellular to periplasm
   Hesperetin 3-O-Glucuronide (Aglycone Of Hesperidin) [extracellular space] <=> Hesperetin 3-O-Glucuronide (Aglycone Of Hesperidin) [periplasm]

641. Glucuronate transport in via proton symport Hesperetin 3-O-Glucuronide (Aglycone Of Hesperidin), periplasmatic
   H+ [periplasm] + Hesperetin 3-O-Glucuronide (Aglycone Of Hesperidin) [periplasm] => H+ [cytosol] + Hesperetin 3-O-Glucuronide (Aglycone Of Hesperidin) [cytosol]

642. beta-glucuronidase reaction product export Hesperetin 3-O-Glucuronide (Aglycone Of Hesperidin), periplasmatic
   Hesperetin 3-O-Glucuronide (Aglycone Of Hesperidin) [cytosol] => Hesperetin 3-O-Glucuronide (Aglycone Of Hesperidin) [periplasm]

643. beta-glucuronidase reaction product export Hesperetin 3-O-Sulfate, periplasmatic
   Hesperetin 3-O-Sulfate [cytosol] => Hesperetin 3-O-Sulfate [periplasm]

644. Hesperetin 3-O-Sulfate diffusion extracellular to periplasm
   Hesperetin 3-O-Sulfate [extracellular space] <=> Hesperetin 3-O-Sulfate [periplasm]

645. Hesperetin 7-O-Glucuronide 3-Sulfate diffusion extracellular to periplasm
   Hesperetin 7-O-Glucuronide 3-Sulfate [extracellular space] <=> Hesperetin 7-O-Glucuronide 3-Sulfate [periplasm]

646. Glucuronate transport in via proton symport Hesperetin 7-O-Glucuronide 3-Sulfate, periplasmatic
   H+ [periplasm] + Hesperetin 7-O-Glucuronide 3-Sulfate [periplasm] => H+ [cytosol] + Hesperetin 7-O-Glucuronide 3-Sulfate [cytosol]

647. Hesperetin 7-O-Glucuronide (Aglycone Of Hesperidin) diffusion extracellular to periplasm
   Hesperetin 7-O-Glucuronide (Aglycone Of Hesperidin) [extracellular space] <=> Hesperetin 7-O-Glucuronide (Aglycone Of Hesperidin) [periplasm]

648. Glucuronate transport in via proton symport Hesperetin 7-O-Glucuronide (Aglycone Of Hesperidin), periplasmatic
   H+ [periplasm] + Hesperetin 7-O-Glucuronide (Aglycone Of Hesperidin) [periplasm] => H+ [cytosol] + Hesperetin 7-O-Glucuronide (Aglycone Of Hesperidin) [cytosol]

649. beta-glucuronidase reaction product export Hesperetin 7-O-Glucuronide (Aglycone Of Hesperidin), periplasmatic
   Hesperetin 7-O-Glucuronide (Aglycone Of Hesperidin) [cytosol] => Hesperetin 7-O-Glucuronide (Aglycone Of Hesperidin) [periplasm]

650. beta-glucuronidase reaction product export Hesperetin 7-O-Sulfate, periplasmatic
   Hesperetin 7-O-Sulfate [cytosol] => Hesperetin 7-O-Sulfate [periplasm]

651. Hesperetin 7-O-Sulfate diffusion extracellular to periplasm
   Hesperetin 7-O-Sulfate [extracellular space] <=> Hesperetin 7-O-Sulfate [periplasm]

652. beta-glucuronidase reaction product export Hesperetin, periplasmatic
   Hesperetin [cytosol] => Hesperetin [periplasm]

653. Hesperetin diffusion extracellular to periplasm
   Hesperetin [extracellular space] <=> Hesperetin [periplasm]

654. Hypoxanthine diffusion extracellular to periplasm
   Hypoxanthine [extracellular space] <=> Hypoxanthine [periplasm]

655. Hypoxanthine transport irreversible, periplasmatic
   Hypoxanthine [periplasm] => Hypoxanthine [cytosol]

656. proton diffusion extracellular to periplasm
   H+ [extracellular space] <=> H+ [periplasm]

657. ibuprofen acyl glucuronide diffusion extracellular to periplasm
   ibuprofen acyl glucuronide [extracellular space] <=> ibuprofen acyl glucuronide [periplasm]

658. Glucuronate transport in via proton symport ibuprofen acyl glucuronide, periplasmatic
   H+ [periplasm] + ibuprofen acyl glucuronide [periplasm] => H+ [cytosol] + ibuprofen acyl glucuronide [cytosol]

659. beta-glucuronidase reaction product export ibuprofen-S, periplasmatic
   ibuprofen-S [cytosol] => ibuprofen-S [periplasm]

660. ibuprofen-S diffusion extracellular to periplasm
   ibuprofen-S [extracellular space] <=> ibuprofen-S [periplasm]

661. L-Idonate diffusion extracellular to periplasm
   L-Idonate [extracellular space] <=> L-Idonate [periplasm]

662. L-idonate transport via proton symport, reversible, periplasmatic, EC 3.6.3
   H+ [periplasm] + L-Idonate [periplasm] <=> H+ [cytosol] + L-Idonate [cytosol]

663. L-isoleucine diffusion extracellular to periplasm
   L-isoleucine [extracellular space] <=> L-isoleucine [periplasm]

664. L-isoleucine transport via ABC system, periplasmatic
   ATP [cytosol] + H2O [cytosol] + L-isoleucine [periplasm] => ADP [cytosol] + H+ [cytosol] + L-isoleucine [cytosol] + phosphate [cytosol]

665. L-isoleucine reversible transport via proton symport, periplasmatic
   H+ [periplasm] + L-isoleucine [periplasm] <=> H+ [cytosol] + L-isoleucine [cytosol]

666. Indomethacin Glucuronide diffusion extracellular to periplasm
   Indomethacin Glucuronide [extracellular space] <=> Indomethacin Glucuronide [periplasm]

667. Glucuronate transport in via proton symport Indomethacin Glucuronide, periplasmatic
   H+ [periplasm] + Indomethacin Glucuronide [periplasm] => H+ [cytosol] + Indomethacin Glucuronide [cytosol]

668. beta-glucuronidase reaction product export Indomethacin, periplasmatic
   Indomethacin [cytosol] => Indomethacin [periplasm]

669. Indomethacin diffusion extracellular to periplasm
   Indomethacin [extracellular space] <=> Indomethacin [periplasm]

670. indole-3-acetate diffusion extracellular to periplasm
   indole-3-acetate [extracellular space] <=> indole-3-acetate [periplasm]

671. Indole-3-acetate transport in via proton symport reversible, periplasmatic
   H+ [periplasm] + indole-3-acetate [periplasm] <=> H+ [cytosol] + indole-3-acetate [cytosol]

672. Indole diffusion extracellular to periplasm
   Indole [extracellular space] <=> Indole [periplasm]

673. Indole transport via proton symport, reversible, periplasmatic
   H+ [periplasm] + Indole [periplasm] <=> H+ [cytosol] + Indole [cytosol]

674. Inosine diffusion extracellular to periplasm
   Inosine [extracellular space] <=> Inosine [periplasm]

675. Inosine Transport in via Proton Symport, Reversible, periplasmatic
   H+ [periplasm] + Inosine [periplasm] <=> H+ [cytosol] + Inosine [cytosol]

676. Indanyl Glucuronide M1 diffusion extracellular to periplasm
   Indanyl Glucuronide M1 [extracellular space] <=> Indanyl Glucuronide M1 [periplasm]

677. Glucuronate transport in via proton symport Indanyl Glucuronide M1, periplasmatic
   H+ [periplasm] + Indanyl Glucuronide M1 [periplasm] => H+ [cytosol] + Indanyl Glucuronide M1 [cytosol]

678. beta-glucuronidase reaction product export Indinavir, periplasmatic
   Indinavir [cytosol] => Indinavir [periplasm]

679. Indinavir diffusion extracellular to periplasm
   Indinavir [extracellular space] <=> Indinavir [periplasm]

680. Isethionic acid diffusion extracellular to periplasm
   Isethionic acid [extracellular space] <=> Isethionic acid [periplasm]

681. isethionate transport via ABC system, periplasmatic
   ATP [cytosol] + H2O [cytosol] + Isethionic acid [periplasm] => ADP [cytosol] + H+ [cytosol] + Isethionic acid [cytosol] + phosphate [cytosol]

682. Isoniazid diffusion extracellular to periplasm
   Isoniazid [extracellular space] <=> Isoniazid [periplasm]

683. Isoniazid permease, periplasmatic
   Isoniazid [periplasm] <=> Isoniazid [cytosol]

684. Isosorbide 5-Mononitrate 2-Beta-D-Glucuronide diffusion extracellular to periplasm
   Isosorbide 5-Mononitrate 2-Beta-D-Glucuronide [extracellular space] <=> Isosorbide 5-Mononitrate 2-Beta-D-Glucuronide [periplasm]

685. Glucuronate transport in via proton symport Isosorbide 5-Mononitrate 2-Beta-D-Glucuronide, periplasmatic
   H+ [periplasm] + Isosorbide 5-Mononitrate 2-Beta-D-Glucuronide [periplasm] => H+ [cytosol] + Isosorbide 5-Mononitrate 2-Beta-D-Glucuronide [cytosol]